Pathway: Nitrogen metabolism - Microbulbifer sp. YPW1
KEGG pathway micy00910
Organism: Microbulbifer sp. YPW1 (Prokaryotes > Bacteria > other Gammaproteobacteria > Microbulbifer)
Derived from the reference map by orthology, which does not show that the pathway is active here.
Only part of this genome's gene assignments is listed here.
Class: Metabolism > Energy metabolism

## Dissimilatory nitrate reduction, nitrate => ammonia (module M00530, complete in this genome)
(1) Nitrate => Nitrite. Nitrite + Acceptor + H2O <=> Nitrate + Reduced acceptor (R00798, EC 1.7.99.-). Catalysed by nitrate reductase / nitrite oxidoreductase, beta subunit: narH (HUW35_02175); assimilatory nitrate reductase catalytic subunit: HUW35_02460; nitrate reductase gamma subunit: narI (HUW35_02165); nitrate reductase (cytochrome): napA (HUW35_08190). Alternatively: Nitrate + Hydroquinone <=> Nitrite + Quinone + H2O (R09497, EC 1.7.5.1). Catalysed by nitrate reductase / nitrite oxidoreductase, beta subunit: narH; nitrate reductase gamma subunit: narI. Alternatively: 2 Ferrocytochrome + Nitrate <=> 2 Ferricytochrome + Nitrite + H2O (R03071, EC 1.9.6.1). Catalysed by nitrate reductase (cytochrome): napA.
(2) Nitrite => Ammonia. Ammonia + 3 NAD+ + 2 H2O <=> Nitrite + 3 NADH + 3 H+ (R00787, EC 1.7.1.15). Catalysed by nitrite reductase (NADH) large subunit: nirB (HUW35_02450); nitrite reductase (NADH) small subunit: nirD (HUW35_02455).

## Further reactions
* L-Glutamate <=> Ammonia. L-Glutamate + NADP+ + H2O <=> 2-Oxoglutarate + Ammonia + NADPH + H+ (R00248, EC 1.4.1.13). Catalysed by glutamate synthase (NADPH) large chain: gltB (HUW35_05425).
* L-Glutamine => L-Glutamate. 2 L-Glutamate + NADP+ <=> L-Glutamine + 2-Oxoglutarate + NADPH + H+ (R00114, EC 1.4.1.13). Catalysed by glutamate synthase (NADPH) large chain: gltB.
* CO2 => HCO3-. HCO3- + H+ <=> CO2 + H2O (R10092, EC 4.2.1.1). Catalysed by carbonic anhydrase: HUW35_14385.
* HCO3- + Cyanate => Carbamate. Cyanate + H+ + HCO3- <=> CO2 + Carbamate (R03546, EC 4.2.1.104). Catalysed by cyanate lyase: cynS (HUW35_10705).

## Modules complete in this genome
* Dissimilatory nitrate reduction, nitrate => ammonia (M00530)
